Transport, nuclear in Homo sapiens
Subsystem of reconC (resendislab/Modeling_Heterogeneity_Cancer_Metabolism_MICOM), a genome-scale metabolic model of Homo sapiens. It holds 9 reactions.

reaction | equation | compartment | EC | gene rule | PMID
dATP diffusion in nucleus | dATP(4-) [cytoplasm] ⇌ dATP(4-) [nucleus] | several | - | - | -
dCTP diffusion in nucleus | dCTP [cytoplasm] ⇌ dCTP [nucleus] | several | - | - | -
dGTP diffusion in nucleus | dGTP [cytoplasm] ⇌ dGTP [nucleus] | several | - | - | -
dTTP diffusion in nucleus | dTTP(4-) [cytoplasm] ⇌ dTTP(4-) [nucleus] | several | - | - | -
H2O transport, nuclear | H2O [nucleus] ⇌ H2O [cytoplasm] | several | - | - | -
phosphatidylinositol nuclear transport (diffusion) | 1-phosphatidyl-1D-myo-inositol(1-) [cytoplasm] ⇌ 1-phosphatidyl-1D-myo-inositol(1-) [nucleus] | several | - | - | -
phosphatidylinositol 4,5-bisphosphate nuclear transport (diffusion) | 1-phosphatidyl-1D-myo-inositol 4,5-bisphosphate [cytoplasm] ⇌ 1-phosphatidyl-1D-myo-inositol 4,5-bisphosphate [nucleus] | several | - | - | -
phosphate transport, nuclear | phosphate [nucleus] ⇌ phosphate [cytoplasm] | several | - | - | -
Transport reaction | diphosphate(3-) [cytoplasm] ⇌ diphosphate(3-) [nucleus] | several | 1.3.1.27 | - | -